Lysine degradation in an organism or community that the file does not name
Subsystem of model (segrelab/GEM-hot1a3), a genome-scale metabolic model of an organism or community that the file does not name. It holds 4 reactions and 3 genes.
The model file names no subsystems; reactions are grouped by the subsystem or pathway that their identifiers have in BiGG, VMH, KEGG or MetaCyc, so a group may be only a fragment of its pathway.

reaction | equation | compartment | EC | gene rule | PMID
rxn00321_c0: L-Lysine 2,3-aminomutase | L-Lysine <-> L-beta-Lysine | cytosol | 5.4.3.2 | ACZ81_RS03030 | -
rxn00868_c0: Butanoyl-CoA:(acceptor) 2,3-oxidoreductase | NADH + H+ + Crotonyl-CoA -> NAD + Butyryl-CoA | cytosol | 1.3.1.44, 1.3.8.1 | ACZ81_RS16715 | -
rxn01662_c0: N6-(L-1,3-Dicarboxypropyl)-L-lysine:NAD+ oxidoreductase | H2O + NAD + Saccharopine <-> NADH + L-Glutamate + H+ + 2-Aminoadipate 6-semialdehyde | cytosol | 1.5.1.9 | ACZ81_RS11415 | -
rxn02916_c0: 6-Amino-2-oxohexanoate cyclation | 2-Oxo-6-aminocaproate -> H2O + H+ + delta1-Piperideine-2-carboxylate | cytosol | - | - | -